AGORA2 Escherichia coli PA3: genome-scale metabolic model of Escherichia coli PA3 (version 2.01)
AGORA2 reconstructs the metabolism of human-associated microbes: drafts from KBase/ModelSEED refined with the DEMETER pipeline (Heinken et al. 2023, PMID 36658342).

The model has 3143 reactions, 2579 metabolites and 895 genes. Metabolites by compartment: cytosol 1483, extracellular space 548, periplasm 548.

Subsystems (reactions, genes):
- Transport, periplasmatic: 1129, 0
- Exchange/demand reaction: 570, 105
- Glycerophospholipid metabolism: 190, 31
- Drug metabolism: 184, 4
- Fatty acid synthesis: 126, 10
- Nucleotide interconversion: 77, 47
- Arginine and proline metabolism: 36, 36
- Cell wall biosynthesis: 36, 22
- Reactions with no subsystem: 36, 14
- Glycolysis/gluconeogenesis: 33, 42
- Lipopolysaccharide biosynthesis: 30, 22
- Valine, leucine, and isoleucine metabolism: 29, 28
- Ubiquinone and other terpenoid-quinone biosynthesis: 27, 17
- Phenylalanine metabolism: 25, 24
- Pentose phosphate pathway: 25, 19
- Folate metabolism: 24, 19
- Citric acid cycle: 23, 31
- Pyruvate metabolism: 23, 32
- Pyrimidine synthesis: 23, 17
- Methionine and cysteine metabolism: 20, 22
- Vitamin B12 metabolism: 20, 13
- Starch and sucrose metabolism: 20, 14
- Glycine, serine, alanine, and threonine metabolism: 20, 23
- Fructose and mannose metabolism: 19, 21
- Peptide metabolism: 18, 9
- NAD metabolism: 18, 16
- Biotin metabolism: 17, 9
- Terpenoid backbone biosynthesis: 16, 9
- Lysine metabolism: 15, 11
- Vitamin B6 metabolism: 14, 15
- Purine catabolism: 14, 15
- Pentose and glucuronate interconversions: 14, 14
- Thiamine metabolism: 14, 14
- Vitamin B2 metabolism: 14, 13
- Aminosugar metabolism: 13, 13
- Purine synthesis: 13, 11
- Histidine metabolism: 13, 10
- Glyoxylate and dicarboxylate metabolism: 13, 20
- CoA synthesis: 12, 11
- Pyrimidine catabolism: 12, 7
- Propanoate metabolism: 11, 13
- Tryptophan metabolism: 11, 12
- Glutamate metabolism: 10, 16
- Fatty acid oxidation: 10, 10
- Alanine and aspartate metabolism: 10, 12
- Heme synthesis: 9, 8
- Butanoate metabolism: 8, 7
- Glutathione metabolism: 8, 14
- Galactose metabolism: 8, 9
- Urea cycle: 7, 10
- Sulfur metabolism: 7, 9
- Ascorbate and aldarate metabolism: 6, 4
- Nitrogen metabolism: 6, 3
- Tyrosine metabolism: 5, 6
- Unassigned: 5, 3
- Nucleotide salvage pathway: 4, 4
- Others: 4, 4
- Cholesterol metabolism: 4, 3
- Bile acid metabolism: 3, 0
- Tetrahydrobiopterin metabolism: 3, 2
- Plant polysaccharide degradation: 3, 1
- Inositol phosphate metabolism: 3, 1
- ROS detoxification: 3, 8
- Aminobenzoate degradation: 2, 2
- Beta-alanine metabolism: 2, 2
- Biosynthesis of siderophore group nonribosomal peptides: 2, 2
- Nucleotide sugar metabolism: 2, 2
- tRNA Charging: 2, 2
- Carbon fixation pathways in prokaryotes: 1, 2
- Benzoate degradation: 1, 0
- Transport, extracellular: 1, 0
- Heparan sulfate degradation: 1, 2
- Miscellaneous: 1, 2
- Squalene and cholesterol synthesis: 1, 1
- Oxidative phosphorylation: 1, 1
- Lipoate metabolism: 1, 1
- Selenoamino acid metabolism: 1, 1
- Naphthalene degradation: 1, 1